Pathway: Nucleotide metabolism - Streptomyces griseus
KEGG pathway sgr01232
Organism: Streptomyces griseus (Prokaryotes > Bacteria > Actinomycetota > Streptomyces)
Projected from a reference pathway through KEGG orthologs, so not all of it need apply to this organism.
Class: Pathway map

## Deoxyribonucleotide biosynthesis, ADP/GDP/CDP/UDP => dATP/dGTP/dCTP/dUTP (module M00053, complete in this genome)
1. ADP => dADP. dADP + Thioredoxin disulfide + H2O <=> Thioredoxin + ADP (R02017, EC 1.17.4.1). Catalysed by ribonucleoside-diphosphate reductase alpha chain: SGR_1715, SGR_2299; ribonucleoside-diphosphate reductase beta chain: SGR_2300.
2. dADP <=> dATP. ATP + dADP <=> ADP + dATP (R01137, EC 2.7.4.6). Catalysed by nucleoside-diphosphate kinase: SGR_4930.
3. New starting compound: GDP => dGDP. dGDP + Thioredoxin disulfide + H2O <=> GDP + Thioredoxin (R02019, EC 1.17.4.1). Catalysed by ribonucleoside-diphosphate reductase alpha chain: SGR_1715, SGR_2299; ribonucleoside-diphosphate reductase beta chain: SGR_2300.
4. dGDP <=> dGTP. ATP + dGDP <=> ADP + dGTP (R01857, EC 2.7.4.6). Catalysed by nucleoside-diphosphate kinase: SGR_4930.
5. New starting compound: CDP => dCDP. dCDP + Thioredoxin disulfide + H2O <=> Thioredoxin + CDP (R02024, EC 1.17.4.1). Catalysed by ribonucleoside-diphosphate reductase alpha chain: SGR_1715, SGR_2299; ribonucleoside-diphosphate reductase beta chain: SGR_2300.
6. dCDP <=> dCTP. ATP + dCDP <=> ADP + dCTP (R02326, EC 2.7.4.6). Catalysed by nucleoside-diphosphate kinase: SGR_4930.
7. New starting compound: UDP <=> dUDP. dUDP + Thioredoxin disulfide + H2O <=> Thioredoxin + UDP (R02018, EC 1.17.4.1). Catalysed by ribonucleoside-diphosphate reductase alpha chain: SGR_1715, SGR_2299; ribonucleoside-diphosphate reductase beta chain: SGR_2300.
8. dUDP <=> dUTP. ATP + dUDP <=> ADP + dUTP (R02331, EC 2.7.4.6). Catalysed by nucleoside-diphosphate kinase: SGR_4930.

## Pyrimidine deoxyribonucleotide biosynthesis, UDP => dTTP (module M00938, complete in this genome)
1. UDP <=> dUDP. Reaction R02018 (SGR_1715, SGR_2299, SGR_2300), as in step 7 of module M00053.
2. dUDP <=> dUTP. Reaction R02331 (SGR_4930), as in step 8 of module M00053.
3. dUTP => dUMP. dUTP + H2O <=> dUMP + Diphosphate (R02100, EC 3.6.1.23). Catalysed by dUTP diphosphatase: SGR_1664.
4. dUMP => dTMP. 5,10-Methylenetetrahydrofolate + dUMP + NADPH + H+ <=> Tetrahydrofolate + dTMP + NADP+ (R06613, EC 2.1.1.148). Catalysed by thymidylate synthase (FAD): SGR_1777.
5. dTMP => dTDP. ATP + dTMP <=> ADP + dTDP (R02094, EC 2.7.4.9). Catalysed by dTMP kinase: SGR_3300.
6. dTDP <=> dTTP. ATP + dTDP <=> ADP + dTTP (R02093, EC 2.7.4.6). Catalysed by nucleoside-diphosphate kinase: SGR_4930.

## Guanine ribonucleotide biosynthesis, IMP => GDP,GTP (module M00050, complete in this genome)
1. IMP => Xanthosine 5'-phosphate. IMP + NAD+ + H2O <=> Xanthosine 5'-phosphate + NADH + H+ (R01130, EC 1.1.1.205). Catalysed by IMP dehydrogenase: SGR_2756, SGR_2757.
2. Xanthosine 5'-phosphate => GMP. ATP + Xanthosine 5'-phosphate + Ammonia <=> AMP + Diphosphate + GMP (R01230, EC 6.3.5.2). Catalysed by GMP synthase (glutamine-hydrolysing): SGR_2745. Alternatively: ATP + Xanthosine 5'-phosphate + L-Glutamine + H2O <=> AMP + Diphosphate + GMP + L-Glutamate (R01231, EC 6.3.5.2). Catalysed by GMP synthase (glutamine-hydrolysing): SGR_2745.
3. GMP <=> GDP. ATP + GMP <=> ADP + GDP (R00332, EC 2.7.4.8). Catalysed by guanylate kinase: SGR_6055.
4. GDP <=> GTP. ATP + GDP <=> ADP + GTP (R00330, EC 2.7.4.6). Catalysed by nucleoside-diphosphate kinase: SGR_4930.

## Pyrimidine ribonucleotide biosynthesis, UMP => UDP/UTP,CDP/CTP (module M00052, complete in this genome)
1. UMP <=> UDP. ATP + UMP <=> ADP + UDP (R00158, EC 2.7.4.22). Catalysed by uridylate kinase: SGR_1861.
2. UDP <=> UTP. ATP + UDP <=> ADP + UTP (R00156, EC 2.7.4.6). Catalysed by nucleoside-diphosphate kinase: SGR_4930.
3. UTP => CTP. ATP + UTP + Ammonia <=> ADP + Orthophosphate + CTP (R00571, EC 6.3.4.2). Catalysed by CTP synthase: SGR_5721. Alternatively: ATP + UTP + L-Glutamine + H2O <=> ADP + Orthophosphate + CTP + L-Glutamate (R00573, EC 6.3.4.2). Catalysed by CTP synthase: SGR_5721.
4. CTP <=> CDP. ATP + CDP <=> ADP + CTP (R00570, EC 2.7.4.6). Catalysed by nucleoside-diphosphate kinase: SGR_4930.

## Adenine ribonucleotide degradation, AMP => Urate (module M00958, complete in this genome)
1. AMP => IMP. Reaction R00181. No gene is listed for this step.
2. IMP => Inosine. IMP + H2O <=> Inosine + Orthophosphate (R01126, EC 3.1.3.5). Catalysed by 5'-nucleotidase: SGR_3941, SGR_6575; 5'-nucleotidase: SGR_4699.
3. From the substrate of step 1: AMP => Adenosine. AMP + H2O <=> Adenosine + Orthophosphate (R00183, EC 3.1.3.5). Catalysed by 5'-nucleotidase: SGR_3941, SGR_6575; 5'-nucleotidase: SGR_4699.
4. Adenosine => Inosine. Adenosine + H2O <=> Inosine + Ammonia (R01560, EC 3.5.4.4). Catalysed by adenosine deaminase: SGR_2641, SGR_2878; purine-nucleoside/S-methyl-5'-thioadenosine phosphorylase / adenosine deaminase: SGR_5424.
5. Inosine <=> Hypoxanthine. Inosine + Orthophosphate <=> Hypoxanthine + alpha-D-Ribose 1-phosphate (R01863, EC 2.4.2.1). Catalysed by purine-nucleoside phosphorylase: SGR_2626; purine-nucleoside/S-methyl-5'-thioadenosine phosphorylase / adenosine deaminase: SGR_5424.
6. Hypoxanthine => Xanthine. Hypoxanthine + NAD+ + H2O <=> Xanthine + NADH + H+ (R01768, EC 1.17.1.4). Catalysed by xanthine dehydrogenase YagR molybdenum-binding subunit: SGR_6438, SGR_6760; xanthine dehydrogenase YagS FAD-binding subunit: SGR_6437, SGR_6759; xanthine dehydrogenase small subunit: SGR_5078; xanthine dehydrogenase large subunit: SGR_5077; xanthine dehydrogenase YagT iron-sulfur-binding subunit: SGR_6436, SGR_6758.
7. Xanthine => Urate. Xanthine + NAD+ + H2O <=> Urate + NADH + H+ (R02103, EC 1.17.1.4). Catalysed by xanthine dehydrogenase YagR molybdenum-binding subunit: SGR_6438, SGR_6760; xanthine dehydrogenase YagS FAD-binding subunit: SGR_6437, SGR_6759; xanthine dehydrogenase small subunit: SGR_5078; xanthine dehydrogenase large subunit: SGR_5077; xanthine dehydrogenase YagT iron-sulfur-binding subunit: SGR_6436, SGR_6758.

## Adenine ribonucleotide biosynthesis, IMP => ADP,ATP (module M00049, complete in this genome)
1. IMP => N6-(1,2-Dicarboxyethyl)-AMP. GTP + IMP + L-Aspartate <=> GDP + Orthophosphate + N6-(1,2-Dicarboxyethyl)-AMP (R01135, EC 6.3.4.4). Catalysed by adenylosuccinate synthase: SGR_3404.
2. N6-(1,2-Dicarboxyethyl)-AMP => AMP. N6-(1,2-Dicarboxyethyl)-AMP <=> Fumarate + AMP (R01083, EC 4.3.2.2). Catalysed by adenylosuccinate lyase: SGR_6272.
3. AMP <=> ADP. ATP + AMP <=> 2 ADP (R00127, EC 2.7.4.3). Catalysed by adenylate kinase: SGR_2813.
4. ADP <=> ATP. ATP + NDP <=> ADP + Nucleoside triphosphate (R00331, EC 2.7.4.6). Catalysed by nucleoside-diphosphate kinase: SGR_4930.

## Guanine ribonucleotide degradation, GMP => Urate (module M00959, partly present)
1. GMP => Guanosine. GMP + H2O <=> Guanosine + Orthophosphate (R01227, EC 3.1.3.5). Catalysed by 5'-nucleotidase: SGR_3941, SGR_6575; 5'-nucleotidase: SGR_4699.
2. Guanosine <=> Guanine. Guanosine + Orthophosphate <=> Guanine + alpha-D-Ribose 1-phosphate (R02147, EC 2.4.2.1). Catalysed by purine-nucleoside phosphorylase: SGR_2626; purine-nucleoside/S-methyl-5'-thioadenosine phosphorylase / adenosine deaminase: SGR_5424.
3. Guanine => Xanthine. Reaction R01676. No gene is listed for this step.
4. Xanthine => Urate. Reaction R02103 (SGR_6438, SGR_6760, SGR_6437, SGR_6759, SGR_5078, SGR_5077, SGR_6436, SGR_6758), as in step 7 of module M00958.

## Further reactions
- Adenine <=> AMP. AMP + Diphosphate <=> Adenine + 5-Phospho-alpha-D-ribose 1-diphosphate (R00190, EC 2.4.2.7). Catalysed by adenine phosphoribosyltransferase: SGR_6021.
- Adenine => Hypoxanthine. Adenine + H2O <=> Hypoxanthine + Ammonia (R01244, EC 3.5.4.2). Catalysed by adenine deaminase: SGR_4999.
- Hypoxanthine => IMP. IMP + Diphosphate <=> Hypoxanthine + 5-Phospho-alpha-D-ribose 1-diphosphate (R01132, EC 2.4.2.8). Catalysed by hypoxanthine phosphoribosyltransferase: SGR_4087.
- GMP => IMP. IMP + Ammonia + NADP+ <=> GMP + NADPH + H+ (R01134, EC 1.7.1.7). Catalysed by GMP reductase: SGR_6066.
- dGTP => Deoxyguanosine. dGTP + H2O <=> Deoxyguanosine + Triphosphate (R01856, EC 3.1.5.1). Catalysed by dGTPase: SGR_5064.
- dGMP => Deoxyguanosine. dGMP + H2O <=> Deoxyguanosine + Orthophosphate (R01968, EC 3.1.3.5). Catalysed by 5'-nucleotidase: SGR_3941, SGR_6575; 5'-nucleotidase: SGR_4699.
- Deoxyguanosine <=> Guanine. Deoxyguanosine + Orthophosphate <=> Guanine + 2-Deoxy-D-ribose 1-phosphate (R01969, EC 2.4.2.1). Catalysed by purine-nucleoside phosphorylase: SGR_2626.
- Guanine => GMP. GMP + Diphosphate <=> Guanine + 5-Phospho-alpha-D-ribose 1-diphosphate (R01229, EC 2.4.2.8). Catalysed by hypoxanthine phosphoribosyltransferase: SGR_4087.
- dGMP <=> dGDP. ATP + dGMP <=> ADP + dGDP (R02090, EC 2.7.4.8). Catalysed by guanylate kinase: SGR_6055.
- Cytosine => Uracil. Cytosine + H2O <=> Uracil + Ammonia (R00974, EC 3.5.4.1). Catalysed by cytosine/creatinine deaminase: SGR_2885.
- Uracil => UMP. UMP + Diphosphate <=> Uracil + 5-Phospho-alpha-D-ribose 1-diphosphate (R00966, EC 2.4.2.9). Catalysed by uracil phosphoribosyltransferase: SGR_3535; pyrimidine operon attenuation protein / uracil phosphoribosyltransferase: SGR_6046.
- UMP => Uridine. UMP + H2O <=> Uridine + Orthophosphate (R00963, EC 3.1.3.5). Catalysed by 5'-nucleotidase: SGR_3941, SGR_6575; 5'-nucleotidase: SGR_4699.
- Uridine => UMP. ATP + Uridine <=> ADP + UMP (R00964, EC 2.7.1.48). Catalysed by uridine kinase: SGR_2633.
- Uridine => UMP. GTP + Uridine <=> GDP + UMP (R00968, EC 2.7.1.48). Catalysed by uridine kinase: SGR_2633.
- CMP => Cytidine. CMP + H2O <=> Cytidine + Orthophosphate (R00511, EC 3.1.3.5). Catalysed by 5'-nucleotidase: SGR_3941, SGR_6575; 5'-nucleotidase: SGR_4699.
- Cytidine => CMP. ATP + Cytidine <=> ADP + CMP (R00513, EC 2.7.1.48). Catalysed by uridine kinase: SGR_2633.
- CMP <=> CDP. ATP + CMP <=> ADP + CDP (R00512, EC 2.7.4.25). Catalysed by CMP/dCMP kinase: SGR_5739.
- Cytidine => CMP. GTP + Cytidine <=> GDP + CMP (R00517, EC 2.7.1.48). Catalysed by uridine kinase: SGR_2633.
- Cytidine => Uridine. Cytidine + H2O <=> Uridine + Ammonia (R01878, EC 3.5.4.5). Catalysed by cytidine deaminase: SGR_2650.
- dUMP => dUDP. ATP + dUMP <=> ADP + dUDP (R02098, EC 2.7.4.9). Catalysed by dTMP kinase: SGR_3300.
- dUMP => Deoxyuridine. dUMP + H2O <=> Deoxyuridine + Orthophosphate (R02102, EC 3.1.3.5). Catalysed by 5'-nucleotidase: SGR_3941, SGR_6575; 5'-nucleotidase: SGR_4699.
- Deoxyuridine => dUMP. ATP + Deoxyuridine <=> ADP + dUMP (R02099, EC 2.7.1.21). Catalysed by thymidine kinase: SGR_1680.
- dCMP => Deoxycytidine. dCMP + H2O <=> Deoxycytidine + Orthophosphate (R01664, EC 3.1.3.5). Catalysed by 5'-nucleotidase: SGR_3941, SGR_6575; 5'-nucleotidase: SGR_4699.
- dCMP <=> dCDP. ATP + dCMP <=> ADP + dCDP (R01665, EC 2.7.4.25). Catalysed by CMP/dCMP kinase: SGR_5739.
- Deoxycytidine => Deoxyuridine. Deoxycytidine + H2O <=> Deoxyuridine + Ammonia (R02485, EC 3.5.4.5). Catalysed by cytidine deaminase: SGR_2650.
- dCTP => dUTP. dCTP + H2O <=> dUTP + Ammonia (R02325, EC 3.5.4.13). Catalysed by dCTP deaminase: SGR_3440.
- dTMP => Thymidine. dTMP + H2O <=> Thymidine + Orthophosphate (R01569, EC 3.1.3.5). Catalysed by 5'-nucleotidase: SGR_3941, SGR_6575; 5'-nucleotidase: SGR_4699.
- Thymidine => dTMP. ATP + Thymidine <=> ADP + dTMP (R01567, EC 2.7.1.21). Catalysed by thymidine kinase: SGR_1680.
- Thymidine <=> Thymine. Thymidine + Orthophosphate <=> Thymine + 2-Deoxy-D-ribose 1-phosphate (R01570, EC 2.4.2.4). Catalysed by thymidine phosphorylase: SGR_2649.
- dTTP => dTMP. dTTP + H2O <=> dTMP + Diphosphate (R11323, EC 3.6.1.-). Catalysed by nucleoside triphosphate pyrophosphatase: SGR_2619.
- Adenosine <=> AMP. ATP + Adenosine <=> ADP + AMP (R00185, EC 2.7.1.20). Catalysed by adenosine kinase: SGR_5350.
- Adenosine <=> Adenine. Adenosine + Orthophosphate <=> Adenine + alpha-D-Ribose 1-phosphate (R01561, EC 2.4.2.1). Catalysed by purine-nucleoside phosphorylase: SGR_2626; purine-nucleoside/S-methyl-5'-thioadenosine phosphorylase / adenosine deaminase: SGR_5424.
- Xanthine => Xanthosine 5'-phosphate. Xanthosine 5'-phosphate + Diphosphate <=> Xanthine + 5-Phospho-alpha-D-ribose 1-diphosphate (R02142, EC 2.4.2.8). Catalysed by hypoxanthine phosphoribosyltransferase: SGR_4087.
- Xanthosine 5'-phosphate => Xanthosine. Xanthosine 5'-phosphate + H2O <=> Xanthosine + Orthophosphate (R02719, EC 3.1.3.5). Catalysed by 5'-nucleotidase: SGR_3941, SGR_6575; 5'-nucleotidase: SGR_4699.
- Xanthosine <=> Xanthine. Xanthosine + Orthophosphate <=> Xanthine + alpha-D-Ribose 1-phosphate (R02297, EC 2.4.2.1). Catalysed by purine-nucleoside phosphorylase: SGR_2626.
- UTP => UMP. UTP + H2O <=> UMP + Diphosphate (R00662, EC 3.6.1.-). Catalysed by nucleoside triphosphate pyrophosphatase: SGR_2619.
- CTP => CMP. CTP + H2O <=> CMP + Diphosphate (R00515, EC 3.6.1.-). Catalysed by nucleoside triphosphate pyrophosphatase: SGR_2619.
- XTP => Xanthosine 5'-phosphate. XTP + H2O <=> Xanthosine 5'-phosphate + Diphosphate (R02720, EC 3.6.1.66). Catalysed by XTP/dITP diphosphohydrolase: SGR_4640.
- dIDP <=> dITP. ATP + dIDP <=> ADP + dITP (R03530, EC 2.7.4.6). Catalysed by nucleoside-diphosphate kinase: SGR_4930.
- dITP => 2'-Deoxyinosine 5'-phosphate. dITP + H2O <=> 2'-Deoxyinosine 5'-phosphate + Diphosphate (R03531, EC 3.6.1.66). Catalysed by XTP/dITP diphosphohydrolase: SGR_4640.
- 2'-Deoxyinosine 5'-phosphate => Deoxyinosine. 2'-Deoxyinosine 5'-phosphate + H2O <=> Deoxyinosine + Orthophosphate (R12958, EC 3.1.3.5). Catalysed by 5'-nucleotidase: SGR_3941, SGR_6575; 5'-nucleotidase: SGR_4699.
- Deoxyinosine <=> Hypoxanthine. Deoxyinosine + Orthophosphate <=> Hypoxanthine + 2-Deoxy-D-ribose 1-phosphate (R02748, EC 2.4.2.1). Catalysed by purine-nucleoside phosphorylase: SGR_2626.
- IDP <=> ITP. ATP + IDP <=> ADP + ITP (R00722, EC 2.7.4.6). Catalysed by nucleoside-diphosphate kinase: SGR_4930.
- dAMP <=> dADP. ATP + dAMP <=> ADP + dADP (R01547, EC 2.7.4.3). Catalysed by adenylate kinase: SGR_2813.
- dAMP => Deoxyadenosine. dAMP + H2O <=> Deoxyadenosine + Orthophosphate (R02088, EC 3.1.3.5). Catalysed by 5'-nucleotidase: SGR_3941, SGR_6575; 5'-nucleotidase: SGR_4699.
- Deoxyadenosine => Deoxyinosine. Deoxyadenosine + H2O <=> Deoxyinosine + Ammonia (R02556, EC 3.5.4.4). Catalysed by adenosine deaminase: SGR_2641, SGR_2878.
- Deoxyadenosine <=> Adenine. Deoxyadenosine + Orthophosphate <=> Adenine + 2-Deoxy-D-ribose 1-phosphate (R02557, EC 2.4.2.1). Catalysed by purine-nucleoside phosphorylase: SGR_2626.

## Modules complete in this genome
- Adenine ribonucleotide biosynthesis, IMP => ADP,ATP (M00049)
- Guanine ribonucleotide biosynthesis, IMP => GDP,GTP (M00050)
- Pyrimidine ribonucleotide biosynthesis, UMP => UDP/UTP,CDP/CTP (M00052)
- Deoxyribonucleotide biosynthesis, ADP/GDP/CDP/UDP => dATP/dGTP/dCTP/dUTP (M00053)
- Pyrimidine deoxyribonucleotide biosynthesis, UDP => dTTP (M00938)
- Adenine ribonucleotide degradation, AMP => Urate (M00958)
